# Fatty acid metabolism - Crossiella sp. CA-258035
KEGG pathway cros01212
Organism: Crossiella sp. CA-258035 (Prokaryotes > Bacteria > Actinomycetota > Crossiella)
The steps and any description are KEGG's general ones. This genome's genes are matched to them by orthology.
Class: Pathway map

beta-Oxidation (module M00087, complete in this genome):
Step 1: Palmitoyl-CoA => trans-Hexadec-2-enoyl-CoA. Palmitoyl-CoA + FAD <=> trans-Hexadec-2-enoyl-CoA + FADH2 (R01279, EC 1.3.8.7, 1.3.8.8). Catalysed by acyl-CoA dehydrogenase: N8J89_22185, N8J89_24890, N8J89_28810, N8J89_29235, N8J89_39650; long-chain-acyl-CoA dehydrogenase: N8J89_36555.
Step 2: trans-Hexadec-2-enoyl-CoA <=> (S)-3-Hydroxyhexadecanoyl-CoA. (S)-3-Hydroxyhexadecanoyl-CoA <=> trans-Hexadec-2-enoyl-CoA + H2O (R04738, EC 4.2.1.17). Catalysed by enoyl-CoA hydratase: N8J89_30830, N8J89_34715, N8J89_38775; 3-hydroxyacyl-CoA dehydrogenase / enoyl-CoA hydratase / 3-hydroxybutyryl-CoA epimerase: N8J89_36570.
Step 3: (S)-3-Hydroxyhexadecanoyl-CoA <=> 3-Oxopalmitoyl-CoA. (S)-3-Hydroxyhexadecanoyl-CoA + NAD+ <=> 3-Oxopalmitoyl-CoA + NADH + H+ (R04737, EC 1.1.1.35). Catalysed by 3-hydroxyacyl-CoA dehydrogenase / enoyl-CoA hydratase / 3-hydroxybutyryl-CoA epimerase: N8J89_36570.
Step 4: 3-Oxopalmitoyl-CoA <=> Tetradecanoyl-CoA + Acetyl-CoA. Tetradecanoyl-CoA + Acetyl-CoA <=> CoA + 3-Oxopalmitoyl-CoA (R03991, EC 2.3.1.16). Catalysed by acetyl-CoA acyltransferase: N8J89_13145, N8J89_29315, N8J89_10815.
Step 5: Tetradecanoyl-CoA => trans-Tetradec-2-enoyl-CoA. Tetradecanoyl-CoA + FAD <=> trans-Tetradec-2-enoyl-CoA + FADH2 (R03990, EC 1.3.8.7, 1.3.8.8). Catalysed by acyl-CoA dehydrogenase: N8J89_22185, N8J89_24890, N8J89_28810, N8J89_29235, N8J89_39650; long-chain-acyl-CoA dehydrogenase: N8J89_36555.
Step 6: trans-Tetradec-2-enoyl-CoA <=> (S)-3-Hydroxytetradecanoyl-CoA. (S)-3-Hydroxytetradecanoyl-CoA <=> trans-Tetradec-2-enoyl-CoA + H2O (R04740, EC 4.2.1.17). Catalysed by enoyl-CoA hydratase: N8J89_30830, N8J89_34715, N8J89_38775; 3-hydroxyacyl-CoA dehydrogenase / enoyl-CoA hydratase / 3-hydroxybutyryl-CoA epimerase: N8J89_36570.
Step 7: (S)-3-Hydroxytetradecanoyl-CoA <=> 3-Oxotetradecanoyl-CoA. (S)-3-Hydroxytetradecanoyl-CoA + NAD+ <=> 3-Oxotetradecanoyl-CoA + NADH (R04739, EC 1.1.1.35). Catalysed by 3-hydroxyacyl-CoA dehydrogenase / enoyl-CoA hydratase / 3-hydroxybutyryl-CoA epimerase: N8J89_36570.
Step 8: 3-Oxotetradecanoyl-CoA <=> Lauroyl-CoA + Acetyl-CoA. Lauroyl-CoA + Acetyl-CoA <=> CoA + 3-Oxotetradecanoyl-CoA (R03858, EC 2.3.1.16). Catalysed by acetyl-CoA acyltransferase: N8J89_13145, N8J89_29315, N8J89_10815.
Step 9: Lauroyl-CoA => 2-trans-Dodecenoyl-CoA. Lauroyl-CoA + FAD <=> 2-trans-Dodecenoyl-CoA + FADH2 (R03857, EC 1.3.8.7, 1.3.8.8). Catalysed by acyl-CoA dehydrogenase: N8J89_22185, N8J89_24890, N8J89_28810, N8J89_29235, N8J89_39650; long-chain-acyl-CoA dehydrogenase: N8J89_36555.
Step 10: 2-trans-Dodecenoyl-CoA <=> (S)-3-Hydroxydodecanoyl-CoA. (S)-3-Hydroxydodecanoyl-CoA <=> 2-trans-Dodecenoyl-CoA + H2O (R04170, EC 4.2.1.17). Catalysed by enoyl-CoA hydratase: N8J89_30830, N8J89_34715, N8J89_38775; 3-hydroxyacyl-CoA dehydrogenase / enoyl-CoA hydratase / 3-hydroxybutyryl-CoA epimerase: N8J89_36570.
Step 11: (S)-3-Hydroxydodecanoyl-CoA <=> 3-Oxododecanoyl-CoA. (S)-3-Hydroxydodecanoyl-CoA + NAD+ <=> 3-Oxododecanoyl-CoA + NADH + H+ (R04741, EC 1.1.1.35). Catalysed by 3-hydroxyacyl-CoA dehydrogenase / enoyl-CoA hydratase / 3-hydroxybutyryl-CoA epimerase: N8J89_36570.
Step 12: 3-Oxododecanoyl-CoA <=> Decanoyl-CoA + Acetyl-CoA. Decanoyl-CoA + Acetyl-CoA <=> CoA + 3-Oxododecanoyl-CoA (R04742, EC 2.3.1.16). Catalysed by acetyl-CoA acyltransferase: N8J89_13145, N8J89_29315, N8J89_10815.
Step 13: Decanoyl-CoA => trans-Dec-2-enoyl-CoA. Decanoyl-CoA + FAD <=> trans-Dec-2-enoyl-CoA + FADH2 (R04754, EC 1.3.8.7, 1.3.8.8). Catalysed by acyl-CoA dehydrogenase: N8J89_22185, N8J89_24890, N8J89_28810, N8J89_29235, N8J89_39650; long-chain-acyl-CoA dehydrogenase: N8J89_36555.
Step 14: trans-Dec-2-enoyl-CoA <=> (S)-Hydroxydecanoyl-CoA. (S)-Hydroxydecanoyl-CoA <=> trans-Dec-2-enoyl-CoA + H2O (R04744, EC 4.2.1.17). Catalysed by enoyl-CoA hydratase: N8J89_30830, N8J89_34715, N8J89_38775; 3-hydroxyacyl-CoA dehydrogenase / enoyl-CoA hydratase / 3-hydroxybutyryl-CoA epimerase: N8J89_36570.
Step 15: (S)-Hydroxydecanoyl-CoA <=> 3-Oxodecanoyl-CoA. Reaction R04743. No gene is listed for this step.
Step 16: 3-Oxodecanoyl-CoA <=> Octanoyl-CoA + Acetyl-CoA. Octanoyl-CoA + Acetyl-CoA <=> CoA + 3-Oxodecanoyl-CoA (R03778, EC 2.3.1.16). Catalysed by acetyl-CoA acyltransferase: N8J89_13145, N8J89_29315, N8J89_10815.
Step 17: Octanoyl-CoA => trans-Oct-2-enoyl-CoA. Octanoyl-CoA + FAD <=> trans-Oct-2-enoyl-CoA + FADH2 (R03777, EC 1.3.8.7, 1.3.8.8). Catalysed by acyl-CoA dehydrogenase: N8J89_22185, N8J89_24890, N8J89_28810, N8J89_29235, N8J89_39650; long-chain-acyl-CoA dehydrogenase: N8J89_36555.
Step 18: trans-Oct-2-enoyl-CoA <=> (S)-3-Hydroxyoctanoyl-CoA. (S)-3-Hydroxyoctanoyl-CoA <=> trans-Oct-2-enoyl-CoA + H2O (R04746, EC 4.2.1.17). Catalysed by enoyl-CoA hydratase: N8J89_30830, N8J89_34715, N8J89_38775; 3-hydroxyacyl-CoA dehydrogenase / enoyl-CoA hydratase / 3-hydroxybutyryl-CoA epimerase: N8J89_36570.
Step 19: (S)-3-Hydroxyoctanoyl-CoA <=> 3-Oxooctanoyl-CoA. (S)-3-Hydroxyoctanoyl-CoA + NAD+ <=> 3-Oxooctanoyl-CoA + NADH + H+ (R04745, EC 1.1.1.35). Catalysed by 3-hydroxyacyl-CoA dehydrogenase / enoyl-CoA hydratase / 3-hydroxybutyryl-CoA epimerase: N8J89_36570.
Step 20: 3-Oxooctanoyl-CoA <=> Hexanoyl-CoA + Acetyl-CoA. Hexanoyl-CoA + Acetyl-CoA <=> CoA + 3-Oxooctanoyl-CoA (R04747, EC 2.3.1.16). Catalysed by acetyl-CoA acyltransferase: N8J89_13145, N8J89_29315, N8J89_10815.
Step 21: Hexanoyl-CoA => trans-Hex-2-enoyl-CoA. Hexanoyl-CoA + FAD <=> trans-Hex-2-enoyl-CoA + FADH2 (R04751, EC 1.3.8.7, 1.3.8.8). Catalysed by acyl-CoA dehydrogenase: N8J89_22185, N8J89_24890, N8J89_28810, N8J89_29235, N8J89_39650; long-chain-acyl-CoA dehydrogenase: N8J89_36555.
Step 22: trans-Hex-2-enoyl-CoA <=> (S)-Hydroxyhexanoyl-CoA. (S)-Hydroxyhexanoyl-CoA <=> trans-Hex-2-enoyl-CoA + H2O (R04749, EC 4.2.1.17). Catalysed by enoyl-CoA hydratase: N8J89_30830, N8J89_34715, N8J89_38775; 3-hydroxyacyl-CoA dehydrogenase / enoyl-CoA hydratase / 3-hydroxybutyryl-CoA epimerase: N8J89_36570.
Step 23: (S)-Hydroxyhexanoyl-CoA <=> 3-Oxohexanoyl-CoA. (S)-Hydroxyhexanoyl-CoA + NAD+ <=> 3-Oxohexanoyl-CoA + NADH + H+ (R04748, EC 1.1.1.35). Catalysed by 3-hydroxyacyl-CoA dehydrogenase / enoyl-CoA hydratase / 3-hydroxybutyryl-CoA epimerase: N8J89_36570.
Step 24: 3-Oxohexanoyl-CoA <=> Butanoyl-CoA + Acetyl-CoA. Acetyl-CoA + Butanoyl-CoA <=> CoA + 3-Oxohexanoyl-CoA (R01177, EC 2.3.1.16, 2.3.1.9). Catalysed by acetyl-CoA C-acetyltransferase: N8J89_13145, N8J89_13185, N8J89_29315, N8J89_34945, N8J89_36565, N8J89_37285, N8J89_40735; acetyl-CoA acyltransferase: N8J89_13145, N8J89_29315, N8J89_10815.
Step 25: Butanoyl-CoA <=> Crotonoyl-CoA. Butanoyl-CoA + FAD <=> FADH2 + Crotonoyl-CoA (R01175, EC 1.3.8.7). Catalysed by acyl-CoA dehydrogenase: N8J89_22185, N8J89_24890, N8J89_28810, N8J89_29235, N8J89_39650.
Step 26: Crotonoyl-CoA <=> (S)-3-Hydroxybutanoyl-CoA. (S)-3-Hydroxybutanoyl-CoA <=> Crotonoyl-CoA + H2O (R03026, EC 4.2.1.17). Catalysed by enoyl-CoA hydratase: N8J89_30830, N8J89_34715, N8J89_38775; 3-hydroxyacyl-CoA dehydrogenase / enoyl-CoA hydratase / 3-hydroxybutyryl-CoA epimerase: N8J89_36570.
Step 27: (S)-3-Hydroxybutanoyl-CoA <=> Acetoacetyl-CoA. (S)-3-Hydroxybutanoyl-CoA + NAD+ <=> Acetoacetyl-CoA + NADH + H+ (R01975, EC 1.1.1.35). Catalysed by 3-hydroxyacyl-CoA dehydrogenase / enoyl-CoA hydratase / 3-hydroxybutyryl-CoA epimerase: N8J89_36570.
Step 28: Acetoacetyl-CoA <=> Acetyl-CoA. 2 Acetyl-CoA <=> CoA + Acetoacetyl-CoA (R00238, EC 2.3.1.16, 2.3.1.9). Catalysed by acetyl-CoA C-acetyltransferase: N8J89_13145, N8J89_13185, N8J89_29315, N8J89_34945, N8J89_36565, N8J89_37285, N8J89_40735; acetyl-CoA acyltransferase: N8J89_13145, N8J89_29315, N8J89_10815.

Fatty acid biosynthesis, initiation (module M00082, partly present):
Step 1: Acetyl-CoA => Malonyl-CoA. ATP + Acetyl-CoA + HCO3- <=> ADP + Orthophosphate + Malonyl-CoA (R00742, EC 6.4.1.2). Catalysed by acetyl-CoA/propionyl-CoA/long-chain acyl-CoA carboxylase, biotin carboxylase, biotin carboxyl carrier protein: N8J89_04410.
Step 2: Malonyl-CoA => Malonyl-[acyl-carrier protein]. Malonyl-CoA + Acyl-carrier protein <=> CoA + Malonyl-[acyl-carrier protein] (R01626, EC 2.3.1.39). Catalysed by [acyl-carrier-protein] S-malonyltransferase: N8J89_06115, N8J89_08635.
Step 3: From the substrate of step 1: Acetyl-CoA => Acetyl-[acyl-carrier protein]. Reaction R01624. No gene is listed for this step.
Step 4: Acetyl-[acyl-carrier protein] + Malonyl-[acyl-carrier protein] => Acetoacetyl-[acp]. Acetyl-[acyl-carrier protein] + Malonyl-[acyl-carrier protein] <=> Acetoacetyl-[acp] + CO2 + Acyl-carrier protein (R04355, EC 2.3.1.179). Catalysed by 3-oxoacyl-[acyl-carrier-protein] synthase II: fabF (N8J89_06110), N8J89_08620, N8J89_19805, N8J89_29865, fabF (N8J89_31260), fabF (N8J89_35275), N8J89_38170.
  Alternative to steps 3-4: Acetyl-CoA + Malonyl-[acyl-carrier protein] => Acetoacetyl-[acp]. Acetyl-CoA + Malonyl-[acyl-carrier protein] <=> Acetoacetyl-[acp] + CoA + CO2 (R10707, EC 2.3.1.180). Catalysed by 3-oxoacyl-[acyl-carrier-protein] synthase III: N8J89_08630.

Further reactions:
  Acetoacetyl-[acp] => (3R)-3-Hydroxybutanoyl-[acyl-carrier protein]. (3R)-3-Hydroxybutanoyl-[acyl-carrier protein] + NADP+ <=> Acetoacetyl-[acp] + NADPH + H+ (R04533, EC 1.1.1.100). Catalysed by 3-oxoacyl-[acyl-carrier protein] reductase: N8J89_13080, N8J89_15405, N8J89_20345, N8J89_20405, N8J89_21940, N8J89_24545, N8J89_25845, N8J89_26735, N8J89_29215, fabG (N8J89_31230), fabG (N8J89_39655), N8J89_40740.
  Butyryl-[acp] + Malonyl-[acyl-carrier protein] => 3-Oxohexanoyl-[acp]. Butyryl-[acp] + Malonyl-[acyl-carrier protein] <=> 3-Oxohexanoyl-[acp] + CO2 + Acyl-carrier protein (R04952, EC 2.3.1.179). Catalysed by 3-oxoacyl-[acyl-carrier-protein] synthase II: fabF, N8J89_08620, N8J89_19805, N8J89_29865, N8J89_38170.
  3-Oxohexanoyl-[acp] => (3R)-3-Hydroxyhexanoyl-[acyl-carrier protein]. (3R)-3-Hydroxyhexanoyl-[acyl-carrier protein] + NADP+ <=> 3-Oxohexanoyl-[acp] + NADPH + H+ (R04953, EC 1.1.1.100). Catalysed by 3-oxoacyl-[acyl-carrier protein] reductase: N8J89_13080, N8J89_15405, N8J89_20345, N8J89_20405, N8J89_21940, N8J89_24545, N8J89_25845, N8J89_26735, N8J89_29215, fabG, N8J89_40740.
  Hexanoyl-[acp] + Malonyl-[acyl-carrier protein] => 3-Oxooctanoyl-[acp]. Hexanoyl-[acp] + Malonyl-[acyl-carrier protein] <=> 3-Oxooctanoyl-[acp] + CO2 + Acyl-carrier protein (R04957, EC 2.3.1.179). Catalysed by 3-oxoacyl-[acyl-carrier-protein] synthase II: fabF, N8J89_08620, N8J89_19805, N8J89_29865, N8J89_38170.
  3-Oxooctanoyl-[acp] => (3R)-3-Hydroxyoctanoyl-[acyl-carrier protein]. (3R)-3-Hydroxyoctanoyl-[acyl-carrier protein] + NADP+ <=> 3-Oxooctanoyl-[acp] + NADPH + H+ (R04536, EC 1.1.1.100). Catalysed by 3-oxoacyl-[acyl-carrier protein] reductase: N8J89_13080, N8J89_15405, N8J89_20345, N8J89_20405, N8J89_21940, N8J89_24545, N8J89_25845, N8J89_26735, N8J89_29215, fabG, N8J89_40740.
  Octanoyl-[acp] + Malonyl-[acyl-carrier protein] => 3-Oxodecanoyl-[acp]. Octanoyl-[acp] + Malonyl-[acyl-carrier protein] <=> 3-Oxodecanoyl-[acp] + CO2 + Acyl-carrier protein (R04960, EC 2.3.1.179). Catalysed by 3-oxoacyl-[acyl-carrier-protein] synthase II: fabF, N8J89_08620, N8J89_19805, N8J89_29865, N8J89_38170.
  3-Oxodecanoyl-[acp] => (3R)-3-Hydroxydecanoyl-[acyl-carrier protein]. (3R)-3-Hydroxydecanoyl-[acyl-carrier protein] + NADP+ <=> 3-Oxodecanoyl-[acp] + NADPH (R04534, EC 1.1.1.100). Catalysed by 3-oxoacyl-[acyl-carrier protein] reductase: N8J89_13080, N8J89_15405, N8J89_20345, N8J89_20405, N8J89_21940, N8J89_24545, N8J89_25845, N8J89_26735, N8J89_29215, fabG, N8J89_40740.
  Decanoyl-[acp] + Malonyl-[acyl-carrier protein] => 3-Oxododecanoyl-[acp]. Decanoyl-[acp] + Malonyl-[acyl-carrier protein] <=> 3-Oxododecanoyl-[acp] + CO2 + Acyl-carrier protein (R04963, EC 2.3.1.179). Catalysed by 3-oxoacyl-[acyl-carrier-protein] synthase II: fabF, N8J89_08620, N8J89_19805, N8J89_29865, N8J89_38170.
  3-Oxododecanoyl-[acp] => (3R)-3-Hydroxydodecanoyl-[acyl-carrier protein]. (3R)-3-Hydroxydodecanoyl-[acyl-carrier protein] + NADP+ <=> 3-Oxododecanoyl-[acp] + NADPH + H+ (R04964, EC 1.1.1.100). Catalysed by 3-oxoacyl-[acyl-carrier protein] reductase: N8J89_13080, N8J89_15405, N8J89_20345, N8J89_20405, N8J89_21940, N8J89_24545, N8J89_25845, N8J89_26735, N8J89_29215, fabG, N8J89_40740.
  Dodecanoyl-[acyl-carrier protein] + Malonyl-[acyl-carrier protein] => 3-Oxotetradecanoyl-[acp]. Dodecanoyl-[acyl-carrier protein] + Malonyl-[acyl-carrier protein] <=> 3-Oxotetradecanoyl-[acp] + CO2 + Acyl-carrier protein (R04726, EC 2.3.1.179). Catalysed by 3-oxoacyl-[acyl-carrier-protein] synthase II: fabF, N8J89_08620, N8J89_19805, N8J89_29865, N8J89_38170.
  3-Oxotetradecanoyl-[acp] => (3R)-3-Hydroxytetradecanoyl-[acyl-carrier protein]. (3R)-3-Hydroxytetradecanoyl-[acyl-carrier protein] + NADP+ <=> 3-Oxotetradecanoyl-[acp] + NADPH + H+ (R04566, EC 1.1.1.100). Catalysed by 3-oxoacyl-[acyl-carrier protein] reductase: N8J89_13080, N8J89_15405, N8J89_20345, N8J89_20405, N8J89_21940, N8J89_24545, N8J89_25845, N8J89_26735, N8J89_29215, fabG, N8J89_40740.
  Tetradecanoyl-[acp] + Malonyl-[acyl-carrier protein] => 3-Oxohexadecanoyl-[acp]. Tetradecanoyl-[acp] + Malonyl-[acyl-carrier protein] <=> 3-Oxohexadecanoyl-[acp] + CO2 + Acyl-carrier protein (R04968, EC 2.3.1.179). Catalysed by 3-oxoacyl-[acyl-carrier-protein] synthase II: fabF, N8J89_08620, N8J89_19805, N8J89_29865, N8J89_38170.
  3-Oxohexadecanoyl-[acp] => (3R)-3-Hydroxypalmitoyl-[acyl-carrier protein]. (3R)-3-Hydroxypalmitoyl-[acyl-carrier protein] + NADP+ <=> 3-Oxohexadecanoyl-[acp] + NADPH + H+ (R04543, EC 1.1.1.100). Catalysed by 3-oxoacyl-[acyl-carrier protein] reductase: N8J89_13080, N8J89_15405, N8J89_20345, N8J89_20405, N8J89_21940, N8J89_24545, N8J89_25845, N8J89_26735, N8J89_29215, fabG, N8J89_40740.
  Hexadecanoic acid => Palmitoyl-CoA. ATP + Hexadecanoic acid + CoA <=> AMP + Palmitoyl-CoA + Diphosphate (R01280, EC 6.2.1.3). Catalysed by long-chain-fatty-acid---CoA ligase: N8J89_09400, N8J89_13205, N8J89_13370, N8J89_18120, N8J89_19780, N8J89_20330, N8J89_31255, N8J89_39200, N8J89_39660.
  Hexadecanoyl-[acp] => 3-Oxostearoyl-[acp]. Hexadecanoyl-[acp] + Malonyl-[acyl-carrier protein] <=> 3-Oxostearoyl-[acp] + Acyl-carrier protein + CO2 (R07762, EC 2.3.1.179). Catalysed by 3-oxoacyl-[acyl-carrier-protein] synthase II: fabF, N8J89_08620, N8J89_19805, N8J89_29865, N8J89_38170.
  3-Oxostearoyl-[acp] => (3R)-3-Hydroxyoctadecanoyl-[acyl-carrier protein]. 3-Oxostearoyl-[acp] + NADPH + H+ <=> (3R)-3-Hydroxyoctadecanoyl-[acyl-carrier protein] + NADP+ (R07763, EC 1.1.1.100). Catalysed by 3-oxoacyl-[acyl-carrier protein] reductase: N8J89_13080, N8J89_15405, N8J89_20345, N8J89_20405, N8J89_21940, N8J89_24545, N8J89_25845, N8J89_26735, N8J89_29215, fabG, N8J89_40740.
  Links Stearoyl-CoA and Oleoyl-CoA. Stearoyl-CoA + 2 Ferrocytochrome b5 + Oxygen + 2 H+ <=> Oleoyl-CoA + 2 Ferricytochrome b5 + 2 H2O (R02222, EC 1.14.19.1). Catalysed by stearoyl-CoA desaturase (Delta-9 desaturase): N8J89_05290, N8J89_23780, N8J89_37545.

Modules complete in this genome:
  beta-Oxidation, acyl-CoA synthesis (M00086)
  beta-Oxidation (M00087)
